Alternate Carbon and Nitrogen source, Amines and Polyamines Metabolism in an organism or community that the file does not name
Subsystem of SRR9275364.asm1 (Gibbons-Lab/2021_microbiome_course_data), a genome-scale metabolic model of an organism or community that the file does not name. It holds 9 reactions and 1 gene.
The model file names no subsystems; reactions are grouped by the subsystem or pathway that their identifiers have in BiGG, VMH, KEGG or MetaCyc, so a group may be only a fragment of its pathway.

reaction | equation | compartment | EC | gene rule | PMID
BETALDHy: Betaine-aldehyde dehydrogenase | Betaine aldehyde + H2O + NADP+ => Glycine betaine + 2 H+ + NADPH | cytosol | 1.2.1.8 | - | -
GBDM: Glycine betaine demethylase | Glycine betaine + H2O + O2 => N,N-Dimethylglycine + Formaldehyde + Hydrogen peroxide | cytosol | - | k141_13_28 | -
DMGDH2: Dimethylglycine dehydrogenase | N,N-Dimethylglycine + H2O + NAD+ <=> Formaldehyde + H+ + NADH + Sarcosine | cytosol | - | - | -
CHOLSH: CHOLINE-SULFATASE-RXN | Choline sulfate + H2O => Choline + H+ + Sulfate | cytosol | 3.1.6.6 | - | -
CREAT: Creatinase | Creatine cytosol + H2O => Sarcosine + Urea | cytosol | - | - | -
CRNDH: Carnitine 3 dehydrogenase | L-Carnitine + NAD+ => 3 dehydrocarnitine + H+ + NADH | cytosol | - | - | -
OCOAT4: 3 oxoacid CoA transferase  Succinyl CoA dehydrocarnitine | 3 dehydrocarnitine + Succinyl-CoA => 3 dehydrocarnitine coenzyme A + Succinate | cytosol | - | - | -
GLYBACT1r: Glycine betaine CoA C acetyltransferase | CoA + 3 dehydrocarnitine coenzyme A <=> Acetyl-CoA + Glycine betaine coenzyme A | cytosol | - | - | -
GLYBCOAT: Glycine betaine CoA thioesterase | Glycine betaine coenzyme A + H2O => CoA + Glycine betaine + H+ | cytosol | - | - | -